One subsystem of 1965570.0 (lanl/friendlyNets), a genome-scale metabolic model of Anaeromassilibacillus sp. An172: 3 reactions and 3 genes.
The model file names no subsystems; reactions are grouped by the subsystem or pathway that their identifiers have in BiGG, VMH, KEGG or MetaCyc, so a group may be only a fragment of its pathway.

- Ciliatine + Pyruvate ⇌ L-Alanine + Phosphonoacetaldehyde in the cytosol. (2-Aminoethyl)phosphonate:pyruvate aminotransferase (EC 2.6.1.37), encoded by WP_087377733.1.
- Phosphoenolpyruvate ⇌ 3-Phosphonopyruvate in the cytosol. Phosphoenolpyruvate 2,3-phosphonomutase (EC 5.4.2.9), encoded by WP_087377729.1.
- 3-Phosphonopyruvate + 2 H+ → Phosphonoacetaldehyde + CO2 in the cytosol. 3-phosphonopyruvate carboxy-lyase (EC 4.1.1.82), encoded by WP_087377731.1.

Genes: WP_087377731.1, WP_087377733.1, WP_087377729.1

Subsystem: Phosphonate and phosphinate metabolism